Aggregatibacter aphrophilus NJ8700 (cgj-tang/MAMBO_MCMC_run): Nucleotide Salvage Pathway
Organism: Aggregatibacter aphrophilus NJ8700
68 reactions and 37 genes.
The model file names no subsystems; reactions are grouped by the subsystem or pathway that their identifiers have in BiGG, VMH, KEGG or MetaCyc, so a group may be only a fragment of its pathway.

reaction | equation | compartment | EC | gene rule | PMID
ADK1: adenylate kinase | AMP + ATP <-> 2 ADP | cytosol | 2.7.4.3 | 634176.4.peg.427 | -
ADK3: adentylate kinase (GTP) | AMP + GTP <-> ADP + GDP | cytosol | 2.7.4.3 | 634176.4.peg.427 | -
ADNCYC: adenylate cyclase | ATP -> 3',5'-cyclic AMP(1-) + Diphosphate | cytosol | 4.6.1.1 | g.2675.peg.1565 or g.2675.peg.713 or g.2675.peg.713 or g.2675.peg.1565 | -
PDE1: 3',5'-cyclic-nucleotide phosphodiesterase | 3',5'-cyclic AMP(1-) + H2O -> AMP + H+ | cytosol | 3.1.4.17 | g.2675.peg.1110 | -
ADPRDP: ADPribose diphosphatase | ADPribose + H2O -> AMP + 2 H+ + alpha-D-Ribose 5-phosphate | cytosol | 3.6.1.13 | g.2675.peg.1232 | -
AP4AH: Ap4A hydrolase | P(1),P(4)-bis(5'-adenosyl) tetraphosphate(4-) + H2O -> 2 ADP + 2 H+ | cytosol | 3.6.1.41 | g.2675.peg.1619 | -
CSND: Cytosine deaminase | cytosine + H2O + H+ -> Ammonium + uracil | cytosol | 3.5.4.1 | g.2675.peg.424 | -
DURIPP: deoxyuridine phosphorylase | Deoxyuridine + phosphate <-> 2-Deoxy-D-ribose 1-phosphate + uracil | cytosol | 2.4.2.1, 2.4.2.2, 2.4.2.3 | g.2675.peg.899 | -
PUNP2: purine-nucleoside phosphorylase (Deoxyadenosine) | 2-deoxyadenosine + phosphate <-> 2-Deoxy-D-ribose 1-phosphate + Adenine | cytosol | 3.4.2.1 | g.2675.peg.899 | -
PUNP4: purine-nucleoside phosphorylase (Deoxyguanosine) | Deoxyguanosine + phosphate <-> 2-Deoxy-D-ribose 1-phosphate + Guanine | cytosol | 3.4.2.1 | g.2675.peg.899 | -
PUNP6: purine-nucleoside phosphorylase (Deoxyinosine) | Deoxyinosine + phosphate <-> 2-Deoxy-D-ribose 1-phosphate + Hypoxanthine | cytosol | 3.4.2.1 | g.2675.peg.899 | -
HXPRT: hypoxanthine phosphoribosyltransferase (Hypoxanthine) | Hypoxanthine + 5-Phospho-alpha-D-ribose 1-diphosphate -> IMP + Diphosphate | cytosol | 2.4.2.8 | g.2675.peg.34 | -
NTD11: 5'-nucleotidase (IMP) | H2O + IMP -> Inosine + phosphate | cytosol | 3.1.3.5 | g.2675.peg.984 or g.2675.peg.404 | -
PUNP5: purine-nucleoside phosphorylase (Inosine) | Inosine + phosphate <-> Hypoxanthine + alpha-D-Ribose 1-phosphate | cytosol | 3.4.2.1 | g.2675.peg.899 | -
PUNP1: purine-nucleoside phosphorylase (Adenosine) | Adenosine + phosphate <-> Adenine + alpha-D-Ribose 1-phosphate | cytosol | 3.4.2.1 | g.2675.peg.899 | -
ADPT: adenine phosphoribosyltransferase | Adenine + 5-Phospho-alpha-D-ribose 1-diphosphate -> AMP + Diphosphate | cytosol | 2.4.2.7 | g.2675.peg.1115 | -
PUNP3: purine-nucleoside phosphorylase (Guanosine) | Guanosine + phosphate <-> Guanine + alpha-D-Ribose 1-phosphate | cytosol | 3.4.2.1 | g.2675.peg.899 | -
GUAPRT: guanine phosphoribosyltransferase | Guanine + 5-Phospho-alpha-D-ribose 1-diphosphate -> GMP + Diphosphate | cytosol | 2.4.2.8 | g.2675.peg.34 or g.2675.peg.769 | -
GK1: guanylate kinase (GMP:ATP) | ATP + GMP <-> ADP + GDP | cytosol | 2.7.4.8 | g.2675.peg.965 or g.2675.peg.965 | -
NTD9: 5'-nucleotidase (GMP) | GMP + H2O -> Guanosine + phosphate | cytosol | 3.1.3.5 | g.2675.peg.984 or g.2675.peg.404 | -
PUNP7: purine-nucleoside phosphorylase (Xanthosine) | phosphate + xanthosine <-> alpha-D-Ribose 1-phosphate + Xanthine | cytosol | 3.4.2.1 | g.2675.peg.899 or g.2675.peg.214 | -
PYNP2r: pyrimidine-nucleoside phosphorylase (uracil) | phosphate + Uridine <-> alpha-D-Ribose 1-phosphate + uracil | cytosol | 2.4.2.2 | g.2675.peg.1085 | -
UPPRT: uracil phosphoribosyltransferase | 5-Phospho-alpha-D-ribose 1-diphosphate + uracil -> Diphosphate + UMP | cytosol | 2.4.2.9 | (g.2675.peg.1821 or g.2675.peg.246) and g.2675.peg.1821 | -
NTD2: 5'-nucleotidase (UMP) | H2O + UMP -> phosphate + Uridine | cytosol | 3.1.3.5 | g.2675.peg.984 or g.2675.peg.404 | -
URIK1: uridine kinase (ATP:Uridine) | ATP + Uridine -> ADP + H+ + UMP | cytosol | 2.7.1.48 | g.2675.peg.8 | -
UMPK: UMP kinase | ATP + UMP <-> ADP + UDP | cytosol | 2.7.4.14, 2.7.4.22, 2.7.4.4 | 634176.4.peg.1459 | -
URIK2: uridine kinase (GTP:Uridine) | GTP + Uridine -> GDP + H+ + UMP | cytosol | 2.7.1.48 | g.2675.peg.8 | -
XPPT: xanthine phosphoribosyltransferase | 5-Phospho-alpha-D-ribose 1-diphosphate + Xanthine -> Diphosphate + Xanthosine 5'-phosphate | cytosol | 2.4.2.22, 2.4.2.8 | g.2675.peg.34 or g.2675.peg.769 | -
NTD10: 5'-nucleotidase (XMP) | H2O + Xanthosine 5'-phosphate -> phosphate + xanthosine | cytosol | 3.1.3.5 | g.2675.peg.984 or g.2675.peg.404 | -
CYTK1: cytidylate kinase (CMP) | ATP + CMP <-> ADP + CDP | cytosol | 2.7.4.14, 2.7.4.25 | g.2675.peg.1584 | -
NDPK3: nucleoside-diphosphate kinase (ATP:CDP) | ATP + CDP <-> ADP + CTP | cytosol | 3.6.1.6 | g.2675.peg.1444 | -
RNTR3: ribonucleoside-triphosphate reductase (CTP) | CTP + Reduced thioredoxin -> dCTP + H2O + Oxidized thioredoxin | cytosol | 1.17.4.2 | g.2675.peg.1278 | -
DCTPD: dCTP deaminase | dCTP + H2O + H+ -> dUTP + Ammonium | cytosol | 3.5.4.13 | g.2675.peg.155 | -
DUTPDP: dUTP diphosphatase | dUTP + H2O -> dUMP + H+ + Diphosphate | cytosol | 3.6.1.-, 3.6.1.23, 3.6.1.9 | g.2675.peg.1426 | -
NTD1: 5'-nucleotidase (dUMP) | dUMP + H2O -> Deoxyuridine + phosphate | cytosol | 3.1.3.5 | g.2675.peg.404 or g.2675.peg.984 or g.2675.peg.353 | -
DURIK1: deoxyuridine kinase (ATP:Deoxyuridine) | ATP + Deoxyuridine -> ADP + dUMP + H+ | cytosol | 2.7.1.21 | g.2675.peg.1516 | -
TMDS: thymidylate synthase | dUMP + 5,10-Methylenetetrahydrofolate -> 7,8-Dihydrofolate + dTMP | cytosol | 2.1.1.45 | g.2675.peg.2010 | -
DTMPK: dTMP kinase | ATP + dTMP -> ADP + dTDP | cytosol | 1.4.3.3 | g.2675.peg.390 | -
NDPK4: nucleoside-diphosphate kinase (ATP:dTDP) | ATP + dTDP <-> ADP + dTTP | cytosol | 3.6.1.6 | g.2675.peg.1444 | -
NTD5: 5'-nucleotidase (dTMP) | dTMP + H2O -> phosphate + Thymidine | cytosol | 3.1.3.5 | g.2675.peg.404 or g.2675.peg.984 | -
TMDK1: thymidine kinase (ATP:thymidine) | ATP + Thymidine -> ADP + dTMP + H+ | cytosol | 2.7.1.145, 2.7.1.21 | g.2675.peg.1516 | -
NDPK6: Nucleoside-diphosphate kinase (ATP:dUDP) | ATP + dUDP <-> ADP + dUTP | cytosol | 2.7.4.6 | g.2675.peg.1444 | -
NDPK7: nucleoside-diphosphate kinase (ATP:dCDP) | ATP + dCDP <-> ADP + dCTP | cytosol | 2.7.4.6 | g.2675.peg.1444 | -
RNDR3: ribonucleoside-diphosphate reductase (CDP) | CDP + Reduced thioredoxin -> dCDP + H2O + Oxidized thioredoxin | cytosol | 1.7.14.1 | g.2675.peg.1208 or g.2675.peg.1778 or g.2675.peg.1890 or g.2675.peg.1173 | -
CYTK2: cytidylate kinase (dCMP) | ATP + dCMP <-> ADP + dCDP | cytosol | 2.7.4.14 | g.2675.peg.1584 | -
DGK1: deoxyguanylate kinase (dGMP:ATP) | ATP + dGMP <-> ADP + dGDP | cytosol | 1.14.99.25 | g.2675.peg.965 or g.2675.peg.965 | -
NDPK5: Nucleoside-diphosphate kinase (ATP:dGDP) | ATP + dGDP <-> ADP + dGTP | cytosol | 2.7.4.6 | g.2675.peg.1444 | -
NDPK1: nucleoside-diphosphate kinase (ATP:GDP) | ATP + GDP <-> ADP + GTP | cytosol | 3.4.13.3 | g.2675.peg.1444 | -
NDPK2: nucleoside-diphosphate kinase (ATP:UDP) | ATP + UDP <-> ADP + UTP | cytosol | 3.6.1.6 | 634176.4.peg.244 | -
RNTR4: ribonucleoside-triphosphate reductase (UTP) | Reduced thioredoxin + UTP -> dUTP + H2O + Oxidized thioredoxin | cytosol | 1.17.4.2 | g.2675.peg.1278 | -
NNATr: nicotinate-nucleotide adenylyltransferase | ATP + H+ + Nicotinate D-ribonucleotide -> Deamino-NAD+ + Diphosphate | cytosol | 2.7.7.18 | - | -
NTD3: 5'-nucleotidase (dCMP) | dCMP + H2O -> Deoxycytidine + phosphate | cytosol | 3.1.3.5 | g.2675.peg.404 or g.2675.peg.984 | -
DCYTD: deoxycytidine deaminase | Deoxycytidine + H2O + H+ -> Deoxyuridine + Ammonium | cytosol | 3.5.4.14 | g.2675.peg.1495 or g.2675.peg.318 | -
NTD4: 5'-nucleotidase (CMP) | CMP + H2O -> Cytidine + phosphate | cytosol | 3.1.3.5 | g.2675.peg.984 or g.2675.peg.404 | -
CYTD: cytidine deaminase | Cytidine + H2O + H+ -> Ammonium + Uridine | cytosol | 3.5.4.5 | g.2675.peg.1495 or g.2675.peg.318 | -
CYTDK1: ATPcytidine 5-phosphotransferase | ATP + Cytidine -> ADP + CMP + H+ | cytosol | 2.7.1.213, 2.7.1.48 | g.2675.peg.8 | -
CYTDK2: cytidine kinase (GTP) | Cytidine + GTP -> CMP + GDP + H+ | cytosol | 2.7.1.48 | g.2675.peg.8 | -
NTD6: 5'-nucleotidase (dAMP) | dAMP(2-) + H2O -> 2-deoxyadenosine + phosphate | cytosol | 3.1.3.5 | g.2675.peg.404 or g.2675.peg.984 | -
NTD7: 5'-nucleotidase (AMP) | AMP + H2O -> Adenosine + phosphate | cytosol | 3.1.3.5 | g.2675.peg.404 or g.2675.peg.984 | -
ADNK1: adenosine kinase | Adenosine + ATP -> ADP + AMP + H+ | cytosol | 4.6.1.1 | g.2675.peg.819 | -
NTD8: 5'-nucleotidase (dGMP) | dGMP + H2O -> Deoxyguanosine + phosphate | cytosol | 3.1.3.5 | g.2675.peg.404 or g.2675.peg.984 | -
PDE4: 3',5'-cyclic-nucleotide phosphodiesterase | 3',5'-cyclic GMP(1-) + H2O -> GMP + H+ | cytosol | 3.1.4.17 | g.2675.peg.1110 | -
RNDR1: ribonucleoside-diphosphate reductase (ADP) | ADP + Reduced thioredoxin -> dADP + H2O + Oxidized thioredoxin | cytosol | 1.7.14.1 | g.2675.peg.1208 or g.2675.peg.1778 or g.2675.peg.1173 or g.2675.peg.1890 | -
NDPK8: Nucleoside-diphosphate kinase (ATP:dADP) | ATP + dADP <-> ADP + dATP | cytosol | 2.7.4.6 | g.2675.peg.1444 | -
RNDR2: ribonucleoside-diphosphate reductase (GDP) | GDP + Reduced thioredoxin -> dGDP + H2O + Oxidized thioredoxin | cytosol | 1.7.14.1 | g.2675.peg.1778 or g.2675.peg.1208 or g.2675.peg.1173 or g.2675.peg.1890 | -
RNDR4: ribonucleoside-diphosphate reductase (UDP) | Reduced thioredoxin + UDP -> dUDP + H2O + Oxidized thioredoxin | cytosol | 1.7.14.1 | g.2675.peg.1208 or g.2675.peg.1778 or g.2675.peg.1890 or g.2675.peg.1173 | -
RNTR1: ribonucleoside-triphosphate reductase (ATP) | ATP + Reduced thioredoxin -> dATP + H2O + Oxidized thioredoxin | cytosol | 1.17.4.2 | g.2675.peg.1278 | -
RNTR2: ribonucleoside-triphosphate reductase (GTP) | GTP + Reduced thioredoxin -> dGTP + H2O + Oxidized thioredoxin | cytosol | 1.17.4.2 | g.2675.peg.1278 | -

Genes: 634176.4.peg.427, g.2675.peg.1565, g.2675.peg.713, g.2675.peg.819, g.2675.peg.1232, g.2675.peg.1115, g.2675.peg.1619, g.2675.peg.424, g.2675.peg.1495, g.2675.peg.318, g.2675.peg.8, g.2675.peg.1584, g.2675.peg.155, g.2675.peg.965, g.2675.peg.390, g.2675.peg.1516, g.2675.peg.899, g.2675.peg.1426, g.2675.peg.34, g.2675.peg.769, g.2675.peg.1444, 634176.4.peg.244, g.2675.peg.404, g.2675.peg.984, g.2675.peg.353, g.2675.peg.1110, g.2675.peg.214, g.2675.peg.1085, g.2675.peg.1208, g.2675.peg.1778, g.2675.peg.1173, g.2675.peg.1890, g.2675.peg.1278, g.2675.peg.2010, 634176.4.peg.1459, g.2675.peg.1821, g.2675.peg.246